Path2Models BMID000000141413: Biosynthesis of ansamycins
Organism: Francisella tularensis subsp. tularensis TI0902
1 reaction and 1 gene.
The model assigns no subsystems; reactions are grouped by the KEGG pathway of their KEGG reaction, so a group may be only a fragment of its pathway. Arrows are two-way because the pipeline did not curate directions.

1. sedoheptulose-7-phosphate:D-glyceraldehyde-3-phosphate glycolaldehydetransferase (MNXR60191_i), EC 2.2.1.-, 2.2.1.1
   sedoheptulose 7-phosphate(2-) + 1-deoxy-1-imino-D-erythrose 4-phosphate ⇌ 3-amino-3-deoxy-D-fructose 6-phosphate + D-ribose 5-phosphate  (intracellular)
   Genes: FTV_1309